SRR9220557.asm1 (Gibbons-Lab/2021_microbiome_course_data): Pyrimidine metabolism
Organism: an organism or community that the file does not name
4 reactions and 3 genes.
The model file names no subsystems; reactions are grouped by the subsystem or pathway that their identifiers have in BiGG, VMH, KEGG or MetaCyc, so a group may be only a fragment of its pathway.

- CTP + H2O + H+ => Ammonium + UTP in the cytosol. DCTP deaminase (EC 3.5.4.13), encoded by k141_9_23. Rhea 30335, 30336; KEGG R00568; MetaNetX MNXR97202.
- Reduced FMN + UTP => DUTP + FMN C17H19N4O9P + H2O in the cytosol. RNTR4_2, encoded by k141_8_17.
- H+ + IDP + Phosphoenolpyruvate => ITP + Pyruvate in the cytosol. Pyruvate kinase(5) (EC 2.7.1.40), encoded by k141_14_148. KEGG R00724; MetaNetX MNXR103374.
- CTP + Reduced FMN => DCTP + FMN C17H19N4O9P + H2O in the cytosol. RNTR3_2, encoded by k141_8_17.

Genes: k141_9_23, k141_14_148, k141_8_17